Metabolic pathways - Mucilaginibacter jinjuensis (part 2 of 7)
KEGG pathway mjj01100
Organism: Mucilaginibacter jinjuensis (Prokaryotes > Bacteria > Bacteroidota > Mucilaginibacter)
Genes are placed on KEGG's reference pathway by orthology. The organism may not use every step.

Deoxyribonucleotide biosynthesis, ADP/GDP/CDP/UDP => dATP/dGTP/dCTP/dUTP (module M00053, complete in this genome)
5) New starting compound: CDP <=> dCDP. dCDP + Thioredoxin disulfide + H2O <=> Thioredoxin + CDP (R02024, EC 1.17.4.1). Catalysed by ribonucleoside-diphosphate reductase alpha chain: PQO05_14495; ribonucleoside-diphosphate reductase beta chain: PQO05_14490.
6) dCDP <=> dCTP. ATP + dCDP <=> ADP + dCTP (R02326, EC 2.7.4.6). Catalysed by nucleoside-diphosphate kinase: PQO05_23950.
7) New starting compound: UDP <=> dUDP. dUDP + Thioredoxin disulfide + H2O <=> Thioredoxin + UDP (R02018, EC 1.17.4.1). Catalysed by ribonucleoside-diphosphate reductase alpha chain: PQO05_14495; ribonucleoside-diphosphate reductase beta chain: PQO05_14490.
8) dUDP <=> dUTP. ATP + dUDP <=> ADP + dUTP (R02331, EC 2.7.4.6). Catalysed by nucleoside-diphosphate kinase: PQO05_23950.

Gluconeogenesis, oxaloacetate => fructose-6P (module M00003, complete in this genome)
1) Oxaloacetate <=> Phosphoenolpyruvate. ATP + Oxaloacetate <=> ADP + Phosphoenolpyruvate + CO2 (R00341, EC 4.1.1.49). Catalysed by phosphoenolpyruvate carboxykinase (ATP): pckA (PQO05_09060).
2) Phosphoenolpyruvate <=> 2-Phospho-D-glycerate. Reaction R00658 (eno), as in step 9 of module M00001.
3) 2-Phospho-D-glycerate <=> 3-Phospho-D-glycerate. Reaction R01518 (gpmA, gpmI), as in step 8 of module M00001.
4) 3-Phospho-D-glycerate <=> 3-Phospho-D-glyceroyl phosphate. Reaction R01512 (PQO05_21465), as in step 7 of module M00001.
5) 3-Phospho-D-glyceroyl phosphate <=> D-Glyceraldehyde 3-phosphate. Reaction R01061 (gap), as in step 6 of module M00001.
6) D-Glyceraldehyde 3-phosphate <=> Glycerone phosphate. Reaction R01015 (tpiA), as in step 5 of module M00001.
7) Glycerone phosphate + D-Glyceraldehyde 3-phosphate <=> D-Fructose 1,6-bisphosphate. Reaction R01068 (fbaA, PQO05_21205), as in step 4 of module M00001.
8) D-Fructose 1,6-bisphosphate <=> D-Fructose 6-phosphate. D-Fructose 1,6-bisphosphate + H2O <=> D-Fructose 6-phosphate + Orthophosphate (R00762, EC 3.1.3.11). Catalysed by fructose-1,6-bisphosphatase I: fbp (PQO05_09065), fbp (PQO05_17295).

Citrate cycle, first carbon oxidation, oxaloacetate => 2-oxoglutarate (module M00010, complete in this genome)
1) Oxaloacetate + Acetyl-CoA <=> Citrate. Citrate + CoA <=> Acetyl-CoA + H2O + Oxaloacetate (R00351, EC 2.3.3.1). Catalysed by citrate synthase: PQO05_19535.
2) Citrate <=> Isocitrate. Citrate <=> cis-Aconitate + H2O (R01325, EC 4.2.1.3). Catalysed by aconitate hydratase A / 2-methylisocitrate dehydratase: PQO05_22590. Then: Isocitrate <=> cis-Aconitate + H2O (R01900, EC 4.2.1.3). Catalysed by aconitate hydratase A / 2-methylisocitrate dehydratase: PQO05_22590. Alternatively: Citrate <=> Isocitrate (R01324, EC 4.2.1.3). Catalysed by aconitate hydratase A / 2-methylisocitrate dehydratase: PQO05_22590.
3) Isocitrate <=> 2-Oxoglutarate. Isocitrate + NADP+ <=> Oxalosuccinate + NADPH + H+ (R01899, EC 1.1.1.42). Catalysed by isocitrate dehydrogenase: PQO05_06435. Then: Oxalosuccinate <=> 2-Oxoglutarate + CO2 (R00268, EC 1.1.1.42). Catalysed by isocitrate dehydrogenase: PQO05_06435. Alternatively: Isocitrate + NADP+ <=> 2-Oxoglutarate + CO2 + NADPH + H+ (R00267, EC 1.1.1.42). Catalysed by isocitrate dehydrogenase: PQO05_06435.

Tryptophan biosynthesis, chorismate => tryptophan (module M00023, complete in this genome)
1) Chorismate <=> Anthranilate. Chorismate + Ammonia <=> Anthranilate + Pyruvate + H2O (R00985, EC 4.1.3.27). Catalysed by anthranilate synthase component I: PQO05_25215; anthranilate synthase component II: PQO05_25220. Alternatively: Chorismate + L-Glutamine <=> Anthranilate + Pyruvate + L-Glutamate (R00986, EC 4.1.3.27). Catalysed by anthranilate synthase component I: PQO05_25215; anthranilate synthase component II: PQO05_25220.
2) Anthranilate <=> N-(5-Phospho-D-ribosyl)anthranilate. N-(5-Phospho-D-ribosyl)anthranilate + Diphosphate <=> Anthranilate + 5-Phospho-alpha-D-ribose 1-diphosphate (R01073, EC 2.4.2.18). Catalysed by anthranilate phosphoribosyltransferase: trpD (PQO05_13590).
3) N-(5-Phospho-D-ribosyl)anthranilate <=> 1-(2-Carboxyphenylamino)-1-deoxy-D-ribulose 5-phosphate (R03509, EC 5.3.1.24). Catalysed by phosphoribosylanthranilate isomerase: PQO05_13595.
4) 1-(2-Carboxyphenylamino)-1-deoxy-D-ribulose 5-phosphate <=> Indoleglycerol phosphate. 1-(2-Carboxyphenylamino)-1-deoxy-D-ribulose 5-phosphate <=> Indoleglycerol phosphate + CO2 + H2O (R03508, EC 4.1.1.48). Catalysed by indole-3-glycerol phosphate synthase: trpC (PQO05_25225).
5) Indoleglycerol phosphate <=> L-Tryptophan. L-Serine + Indoleglycerol phosphate <=> L-Tryptophan + D-Glyceraldehyde 3-phosphate + H2O (R02722, EC 4.2.1.20). Catalysed by tryptophan synthase alpha chain: trpA (PQO05_13605); tryptophan synthase beta chain: trpB (PQO05_13600).

Pyrimidine degradation, uracil => beta-alanine, thymine => 3-aminoisobutanoate (module M00046, complete in this genome)
1) Uracil <=> 5,6-Dihydrouracil. 5,6-Dihydrouracil + NAD+ <=> Uracil + NADH + H+ (R00977, EC 1.3.1.1). Catalysed by dihydropyrimidine dehydrogenase (NAD+) subunit PreT: PQO05_14135; dihydropyrimidine dehydrogenase (NAD+) subunit PreA: preA (PQO05_14140).
2) 5,6-Dihydrouracil <=> 3-Ureidopropionate. 5,6-Dihydrouracil + H2O <=> 3-Ureidopropionate (R02269, EC 3.5.2.2). Catalysed by dihydropyrimidinase: hydA (PQO05_14125).
3) 3-Ureidopropionate <=> beta-Alanine. 3-Ureidopropionate + H2O <=> beta-Alanine + CO2 + Ammonia (R00905, EC 3.5.1.6). Catalysed by beta-ureidopropionase: PQO05_14130.
4) New starting compound: Thymine <=> (R)-5,6-Dihydrothymine. (R)-5,6-Dihydrothymine + NAD+ <=> Thymine + NADH + H+ (R11026, EC 1.3.1.1). Catalysed by dihydropyrimidine dehydrogenase (NAD+) subunit PreT: PQO05_14135; dihydropyrimidine dehydrogenase (NAD+) subunit PreA: preA.
5) (R)-5,6-Dihydrothymine <=> (R)-3-Ureidoisobutyrate. (R)-5,6-Dihydrothymine + H2O <=> (R)-3-Ureidoisobutyrate (R03055, EC 3.5.2.2). Catalysed by dihydropyrimidinase: hydA.
6) (R)-3-Ureidoisobutyrate <=> (R)-3-Amino-2-methylpropanoate. (R)-3-Ureidoisobutyrate + H2O <=> (R)-3-Amino-2-methylpropanoate + CO2 + Ammonia (R04666, EC 3.5.1.6). Catalysed by beta-ureidopropionase: PQO05_14130.

Threonine biosynthesis, aspartate => homoserine => threonine (module M00018, complete in this genome)
1) L-Aspartate <=> 4-Phospho-L-aspartate. ATP + L-Aspartate <=> ADP + 4-Phospho-L-aspartate (R00480, EC 2.7.2.4). Catalysed by aspartate kinase: PQO05_13740, PQO05_15790, PQO05_16110; bifunctional aspartokinase / homoserine dehydrogenase 1: thrA (PQO05_25925).
2) 4-Phospho-L-aspartate <=> L-Aspartate 4-semialdehyde. L-Aspartate 4-semialdehyde + Orthophosphate + NADP+ <=> 4-Phospho-L-aspartate + NADPH + H+ (R02291, EC 1.2.1.11). Catalysed by aspartate-semialdehyde dehydrogenase: PQO05_23450.
3) L-Aspartate 4-semialdehyde <=> L-Homoserine. L-Homoserine + NAD+ <=> L-Aspartate 4-semialdehyde + NADH + H+ (R01773, EC 1.1.1.3). Catalysed by bifunctional aspartokinase / homoserine dehydrogenase 1: thrA. Alternatively: L-Homoserine + NADP+ <=> L-Aspartate 4-semialdehyde + NADPH + H+ (R01775, EC 1.1.1.3). Catalysed by bifunctional aspartokinase / homoserine dehydrogenase 1: thrA.
4) L-Homoserine <=> O-Phospho-L-homoserine. ATP + L-Homoserine <=> ADP + O-Phospho-L-homoserine (R01771, EC 2.7.1.39). Catalysed by homoserine kinase: PQO05_25920.
5) O-Phospho-L-homoserine <=> L-Threonine. O-Phospho-L-homoserine + H2O <=> L-Threonine + Orthophosphate (R01466, EC 4.2.3.1). Catalysed by threonine synthase: PQO05_11895, thrC (PQO05_25910).

Guanine ribonucleotide biosynthesis, IMP => GDP,GTP (module M00050, complete in this genome)
1) IMP <=> Xanthosine 5'-phosphate. IMP + NAD+ + H2O <=> Xanthosine 5'-phosphate + NADH + H+ (R01130, EC 1.1.1.205). Catalysed by IMP dehydrogenase: guaB (PQO05_12390).
2) Xanthosine 5'-phosphate <=> GMP. ATP + Xanthosine 5'-phosphate + Ammonia <=> AMP + Diphosphate + GMP (R01230, EC 6.3.5.2). Catalysed by GMP synthase (glutamine-hydrolysing): guaA (PQO05_06625). Alternatively: ATP + Xanthosine 5'-phosphate + L-Glutamine + H2O <=> AMP + Diphosphate + GMP + L-Glutamate (R01231, EC 6.3.5.2). Catalysed by GMP synthase (glutamine-hydrolysing): guaA.
3) GMP <=> GDP. ATP + GMP <=> ADP + GDP (R00332, EC 2.7.4.8). Catalysed by guanylate kinase: gmk (PQO05_01990).
4) GDP <=> GTP. ATP + GDP <=> ADP + GTP (R00330, EC 2.7.4.6). Catalysed by nucleoside-diphosphate kinase: PQO05_23950.

Pyrimidine ribonucleotide biosynthesis, UMP => UDP/UTP,CDP/CTP (module M00052, complete in this genome)
1) UMP <=> UDP. ATP + UMP <=> ADP + UDP (R00158, EC 2.7.4.22). Catalysed by uridylate kinase: pyrH (PQO05_02090).
2) UDP <=> UTP. ATP + UDP <=> ADP + UTP (R00156, EC 2.7.4.6). Catalysed by nucleoside-diphosphate kinase: PQO05_23950.
3) UTP <=> CTP. ATP + UTP + Ammonia <=> ADP + Orthophosphate + CTP (R00571, EC 6.3.4.2). Catalysed by CTP synthase: PQO05_19620. Alternatively: ATP + UTP + L-Glutamine + H2O <=> ADP + Orthophosphate + CTP + L-Glutamate (R00573, EC 6.3.4.2). Catalysed by CTP synthase: PQO05_19620.
4) CTP <=> CDP. ATP + CDP <=> ADP + CTP (R00570, EC 2.7.4.6). Catalysed by nucleoside-diphosphate kinase: PQO05_23950.

NAD biosynthesis, aspartate => quinolinate => NAD (module M00115, complete in this genome)
1) L-Aspartate <=> Iminoaspartate. L-Aspartate + Oxygen <=> Iminoaspartate + Hydrogen peroxide (R00481, EC 1.4.3.16). Catalysed by L-aspartate oxidase: nadB (PQO05_26700).
2) Iminoaspartate <=> Quinolinate. Quinolinate + 2 H2O + Orthophosphate <=> Iminoaspartate + Glycerone phosphate (R04292, EC 2.5.1.72). Catalysed by quinolinate synthase: nadA (PQO05_00005).
3) Quinolinate <=> Nicotinate D-ribonucleotide. Nicotinate D-ribonucleotide + Diphosphate + CO2 <=> Quinolinate + 5-Phospho-alpha-D-ribose 1-diphosphate (R03348, EC 2.4.2.19). Catalysed by nicotinate-nucleotide pyrophosphorylase (carboxylating): nadC (PQO05_08505).
4) Nicotinate D-ribonucleotide <=> Deamino-NAD+. ATP + Nicotinate D-ribonucleotide <=> Diphosphate + Deamino-NAD+ (R03005, EC 2.7.7.1, 2.7.7.18). Catalysed by nicotinate-nucleotide adenylyltransferase: nadD (PQO05_01995); bifunctional NMN adenylyltransferase/nudix hydrolase: PQO05_06155.
5) Deamino-NAD+ <=> NAD+. ATP + Deamino-NAD+ + L-Glutamine + H2O <=> AMP + Diphosphate + NAD+ + L-Glutamate (R00257, EC 6.3.5.1). Catalysed by NAD+ synthase (glutamine-hydrolysing): PQO05_22230.

Biotin biosynthesis, pimeloyl-ACP/CoA => biotin (module M00123, complete in this genome)
1) Pimeloyl-[acyl-carrier protein] <=> 8-Amino-7-oxononanoate. Pimeloyl-[acyl-carrier protein] + L-Alanine <=> 8-Amino-7-oxononanoate + Acyl-carrier protein + CO2 (R10124, EC 2.3.1.47). Catalysed by 8-amino-7-oxononanoate synthase: PQO05_15535.
2) New starting compound: Pimeloyl-CoA <=> 8-Amino-7-oxononanoate. Pimeloyl-CoA + L-Alanine <=> 8-Amino-7-oxononanoate + CoA + CO2 (R03210, EC 2.3.1.47). Catalysed by 8-amino-7-oxononanoate synthase: PQO05_15535.
3) 8-Amino-7-oxononanoate <=> 7,8-Diaminononanoate. S-Adenosyl-L-methionine + 8-Amino-7-oxononanoate <=> S-Adenosyl-4-methylthio-2-oxobutanoate + 7,8-Diaminononanoate (R03231, EC 2.6.1.62). Catalysed by adenosylmethionine---8-amino-7-oxononanoate aminotransferase: bioA (PQO05_15095).
4) 7,8-Diaminononanoate <=> Dethiobiotin. ATP + 7,8-Diaminononanoate + CO2 <=> ADP + Orthophosphate + Dethiobiotin (R03182, EC 6.3.3.3). Catalysed by dethiobiotin synthetase: bioD (PQO05_15540).
5) Dethiobiotin <=> Biotin. Dethiobiotin + Sulfur donor + 2 S-Adenosyl-L-methionine + 2 e- + 2 H+ <=> Biotin + 2 L-Methionine + 2 5'-Deoxyadenosine (R01078, EC 2.8.1.6). Catalysed by biotin synthase: bioB (PQO05_15315).

Methionine degradation (module M00035, complete in this genome)
1) L-Methionine <=> S-Adenosyl-L-methionine. Orthophosphate + Diphosphate + S-Adenosyl-L-methionine <=> ATP + L-Methionine + H2O (R00177, EC 2.5.1.6). Catalysed by S-adenosylmethionine synthetase: metK (PQO05_02275).
2) S-Adenosyl-L-methionine <=> S-Adenosyl-L-homocysteine. S-Adenosyl-L-methionine + DNA cytosine <=> S-Adenosyl-L-homocysteine + 5-Methylcytosine in DNA (R04858, EC 2.1.1.37). Catalysed by DNA (cytosine-5)-methyltransferase 1: PQO05_07575.
3) S-Adenosyl-L-homocysteine <=> L-Homocysteine. S-Adenosyl-L-homocysteine + H2O <=> Adenosine + L-Homocysteine (R00192, EC 3.13.2.1). Catalysed by adenosylhomocysteinase: ahcY (PQO05_01395).
4) L-Serine + L-Homocysteine <=> L-Cystathionine. L-Serine + L-Homocysteine <=> L-Cystathionine + H2O (R01290, EC 4.2.1.22). Catalysed by cystathionine beta-synthase: PQO05_19475.

Adenine ribonucleotide biosynthesis, IMP => ADP,ATP (module M00049, complete in this genome)
1) IMP <=> N6-(1,2-Dicarboxyethyl)-AMP. GTP + IMP + L-Aspartate <=> GDP + Orthophosphate + N6-(1,2-Dicarboxyethyl)-AMP (R01135, EC 6.3.4.4). Catalysed by adenylosuccinate synthase: PQO05_08525.
2) N6-(1,2-Dicarboxyethyl)-AMP <=> AMP. N6-(1,2-Dicarboxyethyl)-AMP <=> Fumarate + AMP (R01083, EC 4.3.2.2). Catalysed by adenylosuccinate lyase: purB.
3) AMP <=> ADP. ATP + AMP <=> 2 ADP (R00127, EC 2.7.4.3). Catalysed by adenylate kinase: PQO05_21490.
4) ADP <=> ATP. ATP + NDP <=> ADP + Nucleoside triphosphate (R00331, EC 2.7.4.6). Catalysed by nucleoside-diphosphate kinase: PQO05_23950.

CMP-KDO biosynthesis, ribulose-5P => CMP-KDO (module M00063, complete in this genome)
1) D-Ribulose 5-phosphate <=> D-Arabinose 5-phosphate. D-Arabinose 5-phosphate <=> D-Ribulose 5-phosphate (R01530, EC 5.3.1.13). Catalysed by arabinose-5-phosphate isomerase: PQO05_14385.
2) D-Arabinose 5-phosphate <=> 3-Deoxy-D-manno-octulosonate 8-phosphate. 3-Deoxy-D-manno-octulosonate 8-phosphate + Orthophosphate <=> Phosphoenolpyruvate + D-Arabinose 5-phosphate + H2O (R03254, EC 2.5.1.55). Catalysed by 2-dehydro-3-deoxyphosphooctonate aldolase (KDO 8-P synthase): kdsA (PQO05_14380).
3) 3-Deoxy-D-manno-octulosonate 8-phosphate <=> 3-Deoxy-D-manno-octulosonate. 3-Deoxy-D-manno-octulosonate 8-phosphate + H2O <=> 3-Deoxy-D-manno-octulosonate + Orthophosphate (R03350, EC 3.1.3.45). Catalysed by 3-deoxy-D-manno-octulosonate 8-phosphate phosphatase (KDO 8-P phosphatase): PQO05_18655.
4) 3-Deoxy-D-manno-octulosonate <=> CMP-3-deoxy-D-manno-octulosonate. CTP + 3-Deoxy-D-manno-octulosonate <=> Diphosphate + CMP-3-deoxy-D-manno-octulosonate (R03351, EC 2.7.7.38). Catalysed by 3-deoxy-manno-octulosonate cytidylyltransferase (CMP-KDO synthetase): kdsB (PQO05_19605).

Assimilatory sulfate reduction, sulfate => H2S (module M00176, complete in this genome)
1) Sulfate <=> Adenylyl sulfate. ATP + Sulfate <=> Diphosphate + Adenylyl sulfate (R00529, EC 2.7.7.4). Catalysed by sulfate adenylyltransferase subunit 1: PQO05_11410; sulfate adenylyltransferase subunit 2: cysD (PQO05_11415).
2) Adenylyl sulfate <=> 3'-Phosphoadenylyl sulfate. ATP + Adenylyl sulfate <=> ADP + 3'-Phosphoadenylyl sulfate (R00509, EC 2.7.1.25). Catalysed by adenylylsulfate kinase: cysC (PQO05_24420).
3) 3'-Phosphoadenylyl sulfate <=> Sulfite. Thioredoxin + 3'-Phosphoadenylyl sulfate <=> Thioredoxin disulfide + Sulfite + Adenosine 3',5'-bisphosphate (R02021, EC 1.8.4.8). Catalysed by phosphoadenosine phosphosulfate reductase: PQO05_11420.
4) Sulfite <=> Hydrogen sulfide. Hydrogen sulfide + 6 Oxidized ferredoxin + 3 H2O <=> Sulfite + 6 Reduced ferredoxin + 6 H+ (R00859, EC 1.8.7.1). Catalysed by sulfite reductase (ferredoxin): PQO05_11435.

Glycine cleavage system (module M00621, complete in this genome)
1) Glycine + Lipoylprotein <=> [Protein]-S8-aminomethyldihydrolipoyllysine + CO2 (R03425, EC 1.4.4.2). Catalysed by glycine cleavage system P protein (glycine dehydrogenase): gcvP (PQO05_23635).
2) [Protein]-S8-aminomethyldihydrolipoyllysine + Tetrahydrofolate <=> Dihydrolipoylprotein + 5,10-Methylenetetrahydrofolate + Ammonia (R04125, EC 2.1.2.10). Catalysed by glycine cleavage system T protein (aminomethyltransferase): gcvT (PQO05_26110).
3) Dihydrolipoylprotein <=> Lipoylprotein. Dihydrolipoylprotein + NAD+ <=> Lipoylprotein + NADH + H+ (R03815, EC 1.8.1.4). Catalysed by dihydrolipoyl dehydrogenase: lpdA (PQO05_12600), lpdA (PQO05_17350), lpdA (PQO05_21305).
4) From the substrate of step 2: Glycine + Tetrahydrofolate <=> Ammonia + 5,10-Methylenetetrahydrofolate. Glycine + Tetrahydrofolate + NAD+ <=> 5,10-Methylenetetrahydrofolate + Ammonia + CO2 + NADH + H+ (R01221, EC 1.4.1.27). Catalysed by glycine cleavage system P protein (glycine dehydrogenase): gcvP; dihydrolipoyl dehydrogenase: lpdA; glycine cleavage system T protein (aminomethyltransferase): gcvT; glycine cleavage system H protein: gcvH (PQO05_25675).

Leucine biosynthesis, 2-oxoisovalerate => 2-oxoisocaproate (module M00432, complete in this genome)
1) 3-Methyl-2-oxobutanoic acid + Acetyl-CoA <=> alpha-Isopropylmalate. alpha-Isopropylmalate + CoA <=> Acetyl-CoA + 3-Methyl-2-oxobutanoic acid + H2O (R01213, EC 2.3.3.13). Catalysed by 2-isopropylmalate synthase: PQO05_21585.
2) alpha-Isopropylmalate => (2R,3S)-3-Isopropylmalate. alpha-Isopropylmalate <=> 2-Isopropylmaleate + H2O (R03968, EC 4.2.1.33). Catalysed by 3-isopropylmalate/(R)-2-methylmalate dehydratase large subunit: leuC (PQO05_21560); 3-isopropylmalate/(R)-2-methylmalate dehydratase small subunit: leuD (PQO05_21565). Then: (2R,3S)-3-Isopropylmalate <=> 2-Isopropylmaleate + H2O (R04001, EC 4.2.1.33). Catalysed by 3-isopropylmalate/(R)-2-methylmalate dehydratase large subunit: leuC; 3-isopropylmalate/(R)-2-methylmalate dehydratase small subunit: leuD.
3) (2R,3S)-3-Isopropylmalate <=> 4-Methyl-2-oxopentanoate. (2R,3S)-3-Isopropylmalate + NAD+ <=> (2S)-2-Isopropyl-3-oxosuccinate + NADH + H+ (R04426, EC 1.1.1.85). Catalysed by 3-isopropylmalate dehydrogenase: leuB (PQO05_21575). Then: 4-Methyl-2-oxopentanoate + CO2 <=> (2S)-2-Isopropyl-3-oxosuccinate (R01652). Non-enzymatic.

Fatty acid biosynthesis, initiation (module M00082, complete in this genome)
1) Acetyl-CoA <=> Malonyl-CoA. ATP + Acetyl-CoA + HCO3- <=> ADP + Orthophosphate + Malonyl-CoA (R00742, EC 6.4.1.2). Catalysed by acetyl-CoA carboxylase, biotin carboxylase subunit: accC (PQO05_18805), accC (PQO05_25745); acetyl-CoA carboxylase carboxyl transferase subunit alpha: PQO05_03425; acetyl-CoA carboxylase carboxyl transferase subunit beta: accD (PQO05_09300); acetyl-CoA carboxylase biotin carboxyl carrier protein: accB (PQO05_25750).
2) Malonyl-CoA <=> Malonyl-[acyl-carrier protein]. Malonyl-CoA + Acyl-carrier protein <=> CoA + Malonyl-[acyl-carrier protein] (R01626, EC 2.3.1.39). Catalysed by [acyl-carrier-protein] S-malonyltransferase: fabD (PQO05_25290).
3) From the substrate of step 1: Acetyl-CoA <=> Acetyl-[acyl-carrier protein]. Reaction R01624. No gene is listed for this step.
4) Acetyl-[acyl-carrier protein] + Malonyl-[acyl-carrier protein] <=> Acetoacetyl-[acp]. Reaction R04355 (PQO05_26040, PQO05_26050, fabF), as in step 1 of module M00083.
- Alternative to steps 3-4: Acetyl-CoA + Malonyl-[acyl-carrier protein] <=> Acetoacetyl-[acp]. Acetyl-CoA + Malonyl-[acyl-carrier protein] <=> Acetoacetyl-[acp] + CoA + CO2 (R10707, EC 2.3.1.180). Catalysed by 3-oxoacyl-[acyl-carrier-protein] synthase III: PQO05_04340, PQO05_25755, PQO05_26090.

dTDP-L-Rha biosynthesis, Glc-1P => dTDP-L-Rha (module M00793, complete in this genome)
1) D-Glucose 1-phosphate <=> dTDP-glucose. dTTP + D-Glucose 1-phosphate <=> Diphosphate + dTDP-glucose (R02328, EC 2.7.7.24). Catalysed by glucose-1-phosphate thymidylyltransferase: rfbA (PQO05_07880).
2) dTDP-glucose <=> dTDP-4-oxo-6-deoxy-D-glucose. dTDP-glucose <=> dTDP-4-oxo-6-deoxy-D-glucose + H2O (R06513, EC 4.2.1.46). Catalysed by dTDP-glucose 4,6-dehydratase: PQO05_07860, rfbB (PQO05_23385).
3) dTDP-4-oxo-6-deoxy-D-glucose <=> dTDP-4-dehydro-beta-L-rhamnose (R06514, EC 5.1.3.13). Catalysed by dTDP-4-dehydrorhamnose 3,5-epimerase: rfbC (PQO05_03130), rfbC (PQO05_17900).
4) dTDP-4-dehydro-beta-L-rhamnose <=> dTDP-L-rhamnose. dTDP-L-rhamnose + NADP+ <=> dTDP-4-dehydro-beta-L-rhamnose + NADPH + H+ (R02777, EC 1.1.1.133). Catalysed by dTDP-4-dehydrorhamnose reductase: rfbD (PQO05_07875), PQO05_17835.

Lipoic acid biosynthesis, plants and bacteria, octanoyl-ACP => dihydrolipoyl-E2/H (module M00881, complete in this genome)
1) Octanoyl-[acp] <=> [Lipoyl-carrier protein E2]-N6-octanoyl-L-lysine. Octanoyl-[acp] + Lipoyl-carrier protein E2 <=> [Lipoyl-carrier protein E2]-N6-octanoyl-L-lysine + Acyl-carrier protein (R12427, EC 2.3.1.181). Catalysed by lipoyl(octanoyl) transferase: lipB (PQO05_02790).
2) [Lipoyl-carrier protein E2]-N6-octanoyl-L-lysine <=> Enzyme N6-(dihydrolipoyl)lysine. [Lipoyl-carrier protein E2]-N6-octanoyl-L-lysine + [Fe-S] cluster scaffold protein carrying a [4Fe-4S]2+ cluster + 2 S-Adenosyl-L-methionine + 2 Reduced [2Fe-2S] ferredoxin + 8 H+ <=> Enzyme N6-(dihydrolipoyl)lysine + [Fe-S] cluster scaffold protein + 2 Hydrogen sulfide + 4 Fe2+ + 2 L-Methionine + 2 5'-Deoxyadenosine + 2 Oxidized [2Fe-2S] ferredoxin (R12423, EC 2.8.1.8). Catalysed by lipoyl synthase: lipA (PQO05_23995).
3) From the substrate of step 1: Octanoyl-[acp] <=> [Glycine cleavage system H]-N6-octanoyl-L-lysine. Octanoyl-[acp] + Glycine cleavage system H <=> [Glycine cleavage system H]-N6-octanoyl-L-lysine + Acyl-carrier protein (R12428, EC 2.3.1.181). Catalysed by lipoyl(octanoyl) transferase: lipB.
4) [Glycine cleavage system H]-N6-octanoyl-L-lysine <=> Dihydrolipoylprotein. [Glycine cleavage system H]-N6-octanoyl-L-lysine + [Fe-S] cluster scaffold protein carrying a [4Fe-4S]2+ cluster + 2 S-Adenosyl-L-methionine + 2 Reduced [2Fe-2S] ferredoxin + 8 H+ <=> Dihydrolipoylprotein + [Fe-S] cluster scaffold protein + 2 Hydrogen sulfide + 4 Fe2+ + 2 L-Methionine + 2 5'-Deoxyadenosine + 2 Oxidized [2Fe-2S] ferredoxin (R12424, EC 2.8.1.8). Catalysed by lipoyl synthase: lipA.

Guanine ribonucleotide degradation, GMP => Urate (module M00959, complete in this genome)
1) GMP <=> Guanosine. GMP + H2O <=> Guanosine + Orthophosphate (R01227, EC 3.1.3.5). Catalysed by 5'-nucleotidase: PQO05_16570; 5'/3'-nucleotidase: surE (PQO05_22125).
2) Guanosine <=> Guanine. Guanosine + Orthophosphate <=> Guanine + alpha-D-Ribose 1-phosphate (R02147, EC 2.4.2.1). Catalysed by purine-nucleoside phosphorylase: PQO05_03830; purine/pyrimidine-nucleoside phosphorylase: PQO05_12260.
3) Guanine <=> Xanthine. Guanine + H2O <=> Xanthine + Ammonia (R01676, EC 3.5.4.3). Catalysed by guanine deaminase: PQO05_08170.
4) Xanthine <=> Urate. Xanthine + NAD+ + H2O <=> Urate + NADH + H+ (R02103, EC 1.17.1.4). Catalysed by xanthine dehydrogenase YagR molybdenum-binding subunit: PQO05_10235, PQO05_18275; xanthine dehydrogenase YagS FAD-binding subunit: PQO05_10230, PQO05_18280; xanthine dehydrogenase YagT iron-sulfur-binding subunit: PQO05_10225, PQO05_18285.

UDP-GalNAcA biosynthesis, UDP-GlcNAc => UDP-GalNAcA (module M01036, complete in this genome)
1) UDP-N-acetyl-alpha-D-glucosamine <=> UDP-N-acetyl-2-amino-2-deoxy-D-glucuronate. UDP-N-acetyl-alpha-D-glucosamine + 2 NAD+ + H2O <=> UDP-N-acetyl-2-amino-2-deoxy-D-glucuronate + 2 NADH + 2 H+ (R00421, EC 1.1.1.136). Catalysed by UDP-N-acetyl-D-glucosamine/UDP-N-acetyl-D-galactosamine dehydrogenase: PQO05_24405.
2) UDP-N-acetyl-2-amino-2-deoxy-D-glucuronate <=> UDP-N-acetyl-D-galactosaminuronic acid (R08706, EC 5.1.3.45). Catalysed by UDP-N-acetylglucosamine/UDP-N-acetyl-alpha-D-glucosaminouronate 4-epimerase: PQO05_12120.
3) From the substrate of step 1: UDP-N-acetyl-alpha-D-glucosamine <=> UDP-N-acetyl-D-galactosamine (R00418, EC 5.1.3.7). Catalysed by UDP-N-acetylglucosamine/UDP-N-acetyl-alpha-D-glucosaminouronate 4-epimerase: PQO05_12120.
4) UDP-N-acetyl-D-galactosamine <=> UDP-N-acetyl-D-galactosaminuronic acid. UDP-N-acetyl-D-galactosamine + 2 NAD+ + H2O <=> UDP-N-acetyl-D-galactosaminuronic acid + 2 NADH + 2 H+ (R06894, EC 1.1.1.-). Catalysed by UDP-N-acetyl-D-glucosamine/UDP-N-acetyl-D-galactosamine dehydrogenase: PQO05_24405.

Astaxanthin biosynthesis, beta-carotene => astaxanthin (module M01044, complete in this genome)
1) beta-Carotene <=> Echinenone. beta-Carotene + 2 Reduced acceptor + 2 Oxygen <=> Echinenone + 2 Acceptor + 3 H2O (R05345, EC 1.14.99.63). Catalysed by beta-carotene/zeaxanthin 4-ketolase: PQO05_23405.
2) Echinenone <=> Canthaxanthin. Echinenone + 2 Reduced acceptor + 2 Oxygen <=> Canthaxanthin + 2 Acceptor + 3 H2O (R07563, EC 1.14.99.63). Catalysed by beta-carotene/zeaxanthin 4-ketolase: PQO05_23405.
3) Canthaxanthin <=> Phoenicoxanthin. Canthaxanthin + 2 Reduced ferredoxin + H+ + Oxygen <=> Phoenicoxanthin + 2 Oxidized ferredoxin + H2O (R07568, EC 1.14.15.24). Catalysed by beta-carotene 3-hydroxylase: PQO05_21310.
4) Phoenicoxanthin <=> Astaxanthin. Phoenicoxanthin + 2 Reduced ferredoxin + H+ + Oxygen <=> Astaxanthin + 2 Oxidized ferredoxin + H2O (R07572, EC 1.14.15.24). Catalysed by beta-carotene 3-hydroxylase: PQO05_21310.

Proline biosynthesis, glutamate => proline (module M00015, complete in this genome)
1) L-Glutamate <=> L-Glutamyl 5-phosphate. ATP + L-Glutamate <=> ADP + L-Glutamyl 5-phosphate (R00239, EC 2.7.2.11). Catalysed by glutamate 5-kinase: proB (PQO05_19130).
2) L-Glutamyl 5-phosphate <=> L-Glutamate 5-semialdehyde. L-Glutamate 5-semialdehyde + Orthophosphate + NADP+ <=> L-Glutamyl 5-phosphate + NADPH + H+ (R03313, EC 1.2.1.41). Catalysed by glutamate-5-semialdehyde dehydrogenase: PQO05_19135.
3) L-Glutamate 5-semialdehyde <=> (S)-1-Pyrroline-5-carboxylate. L-Glutamate 5-semialdehyde <=> (S)-1-Pyrroline-5-carboxylate + H2O (R03314). Non-enzymatic.
4) (S)-1-Pyrroline-5-carboxylate <=> L-Proline. L-Proline + NADP+ <=> (S)-1-Pyrroline-5-carboxylate + NADPH + H+ (R01251, EC 1.5.1.2). Catalysed by pyrroline-5-carboxylate reductase: proC (PQO05_16105).

Glycogen biosynthesis, glucose-1P => glycogen/starch (module M00854, complete in this genome)
1) D-Glucose 1-phosphate <=> UDP-glucose. Reaction R00289. No gene is listed for this step.
2) UDP-glucose <=> Amylose. Reaction R00292. No gene is listed for this step.
3) From the substrate of step 1: D-Glucose 1-phosphate <=> ADP-glucose. ATP + D-Glucose 1-phosphate <=> Diphosphate + ADP-glucose (R00948, EC 2.7.7.27). Catalysed by glucose-1-phosphate adenylyltransferase: PQO05_00215.
4) ADP-glucose <=> Amylose. ADP-glucose + Amylose <=> ADP + Amylose (R02421, EC 2.4.1.21). Catalysed by starch synthase: PQO05_01605.
5) Amylose <=> Starch (R02110, EC 2.4.1.18). Catalysed by 1,4-alpha-glucan branching enzyme: glgB (PQO05_20825).

GDP-Man biosynthesis, Fru-6P => GDP-Man (module M01000, complete in this genome)
1) D-Fructose 6-phosphate <=> D-Mannose 6-phosphate. D-Mannose 6-phosphate <=> D-Fructose 6-phosphate (R00772, EC 5.3.1.8). Catalysed by mannose-6-phosphate isomerase: PQO05_06425.
2) D-Mannose 6-phosphate <=> D-Mannose 1-phosphate (R01818, EC 5.4.2.8). Catalysed by phosphomannomutase: glmM (PQO05_09285).
3) D-Mannose 1-phosphate <=> GDP-mannose. GTP + D-Mannose 1-phosphate <=> Diphosphate + GDP-mannose (R00885, EC 2.7.7.13). Catalysed by mannose-1-phosphate guanylyltransferase: PQO05_13645.

Cysteine biosynthesis, serine => cysteine (module M00021, complete in this genome)
1) L-Serine <=> O-Acetyl-L-serine. L-Serine + Acetyl-CoA <=> O-Acetyl-L-serine + CoA (R00586, EC 2.3.1.30). Catalysed by serine O-acetyltransferase: PQO05_18475.
2) O-Acetyl-L-serine + Hydrogen sulfide <=> L-Cysteine. O-Acetyl-L-serine + Hydrogen sulfide <=> L-Cysteine + Acetate (R00897, EC 2.5.1.47). Catalysed by cysteine synthase: PQO05_09155.

Phosphate acetyltransferase-acetate kinase pathway, acetyl-CoA => acetate (module M00579, complete in this genome)
1) Acetyl-CoA <=> Acetyl phosphate. Acetyl-CoA + Orthophosphate <=> CoA + Acetyl phosphate (R00230, EC 2.3.1.8). Catalysed by phosphate acetyltransferase: pta (PQO05_11875).
2) Acetyl phosphate <=> Acetate. ATP + Acetate <=> ADP + Acetyl phosphate (R00315, EC 2.7.2.1). Catalysed by acetate kinase: PQO05_11870.

Proline degradation, proline => glutamate (module M00970, complete in this genome)
1) L-Proline <=> (S)-1-Pyrroline-5-carboxylate. L-Proline + Quinone <=> (S)-1-Pyrroline-5-carboxylate + Hydroquinone (R01253, EC 1.5.5.2). Catalysed by proline dehydrogenase: PQO05_19745.
2) (S)-1-Pyrroline-5-carboxylate <=> L-Glutamate 5-semialdehyde. L-Glutamate 5-semialdehyde <=> (S)-1-Pyrroline-5-carboxylate + H2O (R03314). Non-enzymatic.
3) L-Glutamate 5-semialdehyde <=> L-Glutamate. L-Glutamate 5-semialdehyde + NADP+ + H2O <=> L-Glutamate + NADPH + H+ (R13148, EC 1.2.1.88). Catalysed by 1-pyrroline-5-carboxylate dehydrogenase: pruA (PQO05_03805).

GDP-L-Fuc biosynthesis, GDP-Man => GDP-L-Fuc (module M01016, complete in this genome)
1) GDP-mannose <=> GDP-4-dehydro-6-deoxy-D-mannose. GDP-mannose <=> GDP-4-dehydro-6-deoxy-D-mannose + H2O (R00888, EC 4.2.1.47). Catalysed by GDPmannose 4,6-dehydratase: gmd (PQO05_07845).
2) GDP-4-dehydro-6-deoxy-D-mannose <=> GDP-L-fucose. GDP-L-fucose + NADP+ <=> GDP-4-dehydro-6-deoxy-D-mannose + NADPH + H+ (R05692, EC 1.1.1.271). Catalysed by GDP-L-fucose synthase: PQO05_07850.

UDP-GlcA/GalA biosynthesis, UDP-Glc => UDP-GlcA => UDP-GalA (module M00999, complete in this genome)
1) UDP-glucose <=> UDP-glucuronate. UDP-glucose + H2O + 2 NAD+ <=> UDP-glucuronate + 2 NADH + 2 H+ (R00286, EC 1.1.1.22). Catalysed by UDPglucose 6-dehydrogenase: PQO05_07855.
2) UDP-glucuronate <=> UDP-D-galacturonate (R01385, EC 5.1.3.6). Catalysed by UDP-glucuronate 4-epimerase: PQO05_12515.

UDP-Galf biosynthesis, UDP-Glc => UDP-Galf (module M01004, complete in this genome)
1) UDP-glucose <=> UDP-alpha-D-galactose (R00291, EC 5.1.3.2). Catalysed by UDP-glucose 4-epimerase: galE (PQO05_23390).
2) UDP-alpha-D-galactose <=> UDP-alpha-D-galactofuranose (R00505, EC 5.4.99.9). Catalysed by UDP-galactopyranose mutase: glf (PQO05_04390), glf (PQO05_13290), glf (PQO05_13305).

Citrate cycle (TCA cycle, Krebs cycle) (module M00009, partly present)
1) Acetyl-CoA + Oxaloacetate <=> Citrate. Reaction R00351 (PQO05_19535), as in step 1 of module M00010.
2) Citrate <=> Isocitrate. Reaction R01325 (PQO05_22590), as in step 2 of module M00010. Then: Reaction R01900 (PQO05_22590), as in step 2 of module M00010. Alternatively: Reaction R01324 (PQO05_22590), as in step 2 of module M00010.
3) Isocitrate <=> 2-Oxoglutarate. Reaction R01899 (PQO05_06435), as in step 3 of module M00010. Then: Reaction R00268 (PQO05_06435), as in step 3 of module M00010. Alternatively: Reaction R00267 (PQO05_06435), as in step 3 of module M00010.
